AGORA2 Escherichia coli KTE193: Nitrogen metabolism
Organism: Escherichia coli KTE193
7 reactions and 6 genes.

1. carbamate hydro-lyase (CBMTHL), EC 4.2.1.104
   Cyanate + H2O → Carbamate  (cytosol)
   Genes: WP_000616247.1 or A13W_RS05400

2. carbamate hydro-lyase (CBMTHL2), EC 4.2.1.104
   Carbamate + 2 H+ ⇌ CO2 + Ammonium  (cytosol)
   Genes: WP_000616247.1 or A13W_RS05400

3. Cyanate C-N-lyase (CYNTCNL)
   Cyanate + H+ + Bicarbonate ⇌ Carbamate + CO2  (cytosol)
   Genes: A13W_RS05400 or WP_000616247.1

4. NADH:hydroxylamine oxidoreductase (HAMNOR)
   H2O + NAD+ + Ammonium ⇌ 2 H+ + Hydroxylamine + NADH  (cytosol)
   Genes: A13W_RS02700 or WP_001624982.1

5. nitric oxide dioxygenase (NODOx), EC 1.14.12.17
   NADH + 2 Nitric oxide + 2 O2 → H+ + NAD+ + 2 Nitrate  (cytosol)
   Genes: 1181739.3.1702_88.peg

6. nitric oxide dioxygenase (NODOy), EC 1.14.12.17
   NADPH + 2 Nitric oxide + 2 O2 → H+ + NADP+ + 2 Nitrate  (cytosol)
   Genes: 1181739.3.1702_88.peg

7. Ureidoglycolate hydrolase (UGLYCH), EC 3.5.3.19
   H2O + 2 H+ + (-)-Ureidoglycolate → CO2 + glyoxylate + 2 Ammonium  (cytosol)
   Genes: A13W_RS05000